One subsystem of Lactobacillus plantarum strain Nizo2776 (Tjmoutinho/Lactobacillus), a genome-scale metabolic model of Lactiplantibacillus plantarum: 3 reactions and 5 genes.
The model file names no subsystems; reactions are grouped by the subsystem or pathway that their identifiers have in BiGG, VMH, KEGG or MetaCyc, so a group may be only a fragment of its pathway.

reaction | equation | compartment | EC | gene rule | PMID
ATP:D-fructose-6-phosphate 1-phosphotransferase | ATP + D-fructose-6-phosphate <=> ADP + H+ + D-fructose-1,6-bisphosphate | cytosol | 2.7.1.11 | 1590_._210_._peg_._2335 or (1590_._210_._peg_._2052 or 1590_._210_._peg_._724) | -
D-Fructose-1,6-bisphosphate 1-phosphohydrolase | H2O + D-fructose-1,6-bisphosphate => Phosphate + D-fructose-6-phosphate | cytosol | 3.1.3.11 | 1590_._210_._peg_._2510 | -
D-fructose-1,6-bisphosphate D-glyceraldehyde-3-phosphate-lyase (glycerone-phosphate-forming) | D-fructose-1,6-bisphosphate <=> Glycerone-phosphate + Glyceraldehyde3-phosphate | cytosol | 4.1.2.13 | 1590_._210_._peg_._2694 | -

Subsystem: Methane metabolism